One subsystem of I49 (AGStecher/OMM12-Resource), a genome-scale metabolic model of Limosilactobacillus reuteri: 5 reactions and 7 genes.

- Phosphate + Acetyl-CoA <-> CoA + Acetylphosphate in the cytosol. acetyl-CoA:phosphate acetyltransferase (EC 2.3.1.8), encoded by QQR15205_1. KEGG R00230; MetaNetX MNXR103319.
- ATP + Acetate <-> ADP + Acetylphosphate in the cytosol. ATP:acetate phosphotransferase (EC 2.7.2.1), encoded by QQR15037_1 or QQR15610_1. KEGG R00315; MetaNetX MNXR95269.
- NAD + L-Lactate <-> H+ + Pyruvate + NADH in the cytosol. (S)-Lactate:NAD+ oxidoreductase (EC 1.1.1.27), encoded by QQR14427_1 or QQR14785_1 or QQR14899_1. KEGG R00703; MetaNetX MNXR101040.
- L-Malate <-> H2O + Fumarate in the cytosol. (S)-malate hydro-lyase (fumarate-forming) (EC 4.2.1.2), encoded by QQR14205_1. KEGG R01082; MetaNetX MNXR99705.
- NAD + 3-Mercaptolactate <-> H+ + NADH + Mercaptopyruvate in the cytosol. 3-Mercaptolactate:NAD+ oxidoreductase (EC 1.1.1.27), encoded by QQR14427_1 or QQR14785_1 or QQR14899_1. KEGG R03104; MetaNetX MNXR107949.

Subsystem: (S)-lactate fermentation to propanoate, acetate and hydrogen